# Sulfur cycle - Dokdonia sp. MED134
KEGG pathway dok01320
Organism: Dokdonia sp. MED134 (Prokaryotes > Bacteria > Bacteroidota > Dokdonia)
Projected from a reference pathway through KEGG orthologs, so not all of it need apply to this organism.
Class: Pathway map

[Reactions]
* Sulfate => Adenylyl sulfate. ATP + Sulfate <=> Diphosphate + Adenylyl sulfate (R00529, EC 2.7.7.4). Catalysed by sulfate adenylyltransferase subunit 1: cysN (MED134_14712); sulfate adenylyltransferase subunit 2: cysD (MED134_14707).
* 3'-Phosphoadenylyl sulfate => Sulfite. Thioredoxin + 3'-Phosphoadenylyl sulfate <=> Thioredoxin disulfide + Sulfite + Adenosine 3',5'-bisphosphate (R02021, EC 1.8.4.8). Catalysed by phosphoadenosine phosphosulfate reductase: cysH (MED134_14702).
* Sulfite => Hydrogen sulfide. Hydrogen sulfide + 3 NADP+ + 3 H2O <=> Sulfite + 3 NADPH + 3 H+ (R00858, EC 1.8.1.2). Catalysed by sulfite reductase (NADPH) flavoprotein alpha-component: MED134_06814.
